Cardiolipin Biosynthesis CL(14:0/15:0/15:0/24:0) (SMP0007827, PW008685)

Organism: Saccharomyces cerevisiae
Category: Metabolic

Summary:
The biosynthesis of cardiolipin (CL) begins in the endoplasmic reticulum. Glycerone phosphate interacts with an NADPH resulting in the release of NADP and glycerol 3-phosphate. Glycerol 3-phosphate reacts with glycerol-3-phosphate O-acyltransferase resulting in the release of 1-acyl-sn-glycerol 3-phosphate (lysophosphatidic acid or LysoPA). The resulting compound reacts with an acyl-CoA via lysophosphatidate acyltransferase, resulting in the release of a phosphatidic acid (PA or 1,2-diacyl-sn-glycerol 3-phosphate). Phosphatidic acid is transported to the mitochondrial outer membrane. Once in, it gets transported into the mitochondrial inner membrane. The phosphatidic acid reacts with cytidine triphosphate through a phosphatidate cytidyltransferase resulting in the release of a CDP-diacylglycerol (CDP-DG). The resulting compound reacts with a glycerol 3-phosphate through a CDP-diacylglycerol-glycerol-3-phosphate 3-phosphatidyltransferase resulting in the release of cytidine monophosphate and phosphatidylglycerophosphate (PGP). PGP reacts with phosphatidylglycerophosphatase GEP4 resulting in the release of phosphatidylglycerol (PG). PG reacts with a CDP-DG through a cardiolipin synthase resulting in the release of CL and cytidine monophosphate. Cardiolipin remodelling begins with the removal of an acyl chain to form 1-monolysocardiolipin (1-MLCL) via the lipase Cld1p. This is followed by the enzyme Taz1p transferring an acyl chain from a phospholipid (e.g. phosphatidylcholine) to reform cardiolipin.

Reactions and transport:
1. Hydrogen Ion + Glycerone phosphate + NADPH => NADP + Glycerol 3-phosphate
2. (2E)-Hexadecenoyl-CoA + Glycerol 3-phosphate => Coenzyme A + 1-palmitoylglycerol 3-phosphate; catalyst: Glycerol-3-phosphate O-acyltransferase (GPT2, SCT1)
3. Palmityl-CoA + 1-palmitoylglycerol 3-phosphate => Coenzyme A + PA(14:0/15:0); catalyst: oleoyl-CoA: lysophosphatidate acyltransferase (LOA1, ALE1, TGL4, SLC1, TGL5)
4. Transport: PA(14:0/15:0) [Mitochondrial Outer Membrane] => PA(14:0/15:0) [Inner Membrane]; transporter: Ups1/Mdm35p heterodimer (UPS1, MDM35)
5. Transport: PA(14:0/15:0) [Endoplasmic Reticulum] => PA(14:0/15:0) [Mitochondrial Outer Membrane]; transporter: ERMES COMPLEX (MMM1, MDM12, MDM10, MDM34)
6. Cytidine triphosphate + PA(14:0/15:0) + Hydrogen Ion => CDP-DG(14:0/15:0) + Pyrophosphate; catalyst: Phosphatidate cytidylyltransferase (CDS1, TAM41); EC 2.7.7.41
7. CDP-DG(14:0/15:0) + Glycerol 3-phosphate => Cytidine monophosphate + Hydrogen Ion + PGP(14:0/15:0); catalyst: CDP-diacylglycerol--glycerol-3-phosphate 3-phosphatidyltransferase (PGS1); EC 2.7.8.5
8. Water + PGP(14:0/15:0) => PG(14:0/15:0) + Phosphate; catalyst: Phosphatidylglycerophosphatase GEP4, mitochondrial (GEP4); EC 3.1.3.27
9. CDP-DG(15:0/24:0) + PG(14:0/15:0) => Cytidine monophosphate + Hydrogen Ion + CL(14:0/15:0/15:0/24:0); catalyst: Cardiolipin synthase (CMP-forming) (CRD1); EC 2.7.8.41
10. CL(14:0/15:0/15:0/24:0) => CL(14:0/15:0/15:0/24:0) (the change is not specified)
11. CL(14:0/15:0/15:0/24:0) => 1-MLCL(0:0/15:0/15:0/24:0); catalyst: lipase Cldp1 (CENPK1137D_3078)
12. 1-MLCL(0:0/15:0/15:0/24:0) => 2-MLCL(15:0/15:0/24:0/0:0)
13. 2-MLCL(15:0/15:0/24:0/0:0) => 2-MLCL(15:0/15:0/24:0/0:0) (the change is not specified)
14. 2-MLCL(15:0/15:0/24:0/0:0) => CL(14:0/15:0/15:0/24:0); catalyst: transacylase Taz1p (CENPK1137D_1833)

Proteins:
Glycerol-3-phosphate O-acyltransferase 2 (GPT2, P36148); Glycerol-3-phosphate O-acyltransferase 1 (SCT1, P32784); acyl-CoA:lyso-phospholipid acyltransferase (ALE1, Q08548); Probable 1-acyl-sn-glycerol-3-phosphate acyltransferase (SLC1, P33333); Lipase 4 (TGL4, P36165); Lysophosphatidic acid:oleoyl-CoA acyltransferase 1 (LOA1, Q06508); Lipase 5 (TGL5, Q12043); CDP-diacylglycerol--glycerol-3-phosphate 3-phosphatidyltransferase (PGS1, P25578); Phosphatidate cytidylyltransferase, mitochondrial (TAM41, P53230); Phosphatidylglycerophosphatase GEP4, mitochondrial (GEP4, P38812); Protein UPS1, mitochondrial (UPS1, Q05776); Mitochondrial distribution and morphology protein 34 (MDM34, P53083); Phosphatidate cytidylyltransferase (CDS1, P38221); Mitochondrial distribution and morphology protein 35 (MDM35, O60200); Maintenance of mitochondrial morphology protein 1 (MMM1, P41800); Mitochondrial distribution and morphology protein 10 (MDM10, P18409); Mitochondrial distribution and morphology protein 12 (MDM12, Q92328); Cardiolipin synthase (CMP-forming) (CRD1, Q07560); lipase Cldp1 (CENPK1137D_3078, N1P9W4); transacylase Taz1p (CENPK1137D_1833, N1NWI7)

Metabolites:
(2E)-Hexadecenoyl-CoA; 1-MLCL(0:0/15:0/15:0/24:0); 1-palmitoylglycerol 3-phosphate; 2-MLCL(15:0/15:0/24:0/0:0); CDP-DG(14:0/15:0); CDP-DG(15:0/24:0); CL(14:0/15:0/15:0/24:0); Coenzyme A; Cytidine monophosphate; Cytidine triphosphate; Glycerol 3-phosphate; Glycerone phosphate; Hydrogen Ion; NADP; NADPH; PA(14:0/15:0); PG(14:0/15:0); PGP(14:0/15:0); Palmityl-CoA; Phosphate; Pyrophosphate; Water